Methylglyoxal Metabolism in Escherichia coli str. K-12 substr. MG1655
Subsystem of m9-EX_glc__D_e:10.0-EX_glu__L_e:8.33Context_Model (extrevaro/e-merlin), a genome-scale metabolic model of Escherichia coli str. K-12 substr. MG1655. It holds 3 reactions and 6 genes.
The model file names no subsystems; reactions are grouped by the subsystem or pathway that their identifiers have in BiGG, VMH, KEGG or MetaCyc, so a group may be only a fragment of its pathway.

1. Methylglyoxal synthase (MGSA), EC 4.2.3.3
   Dihydroxyacetone phosphate => Methylglyoxal + Phosphate  (cytosol)
   Genes: mgsA [b0963]

2. Aldose reductase (methylglyoxal) (ALR2), EC 1.1.1, 1.1.1.-
   H+ + Methylglyoxal + Nicotinamide adenine dinucleotide phosphate - reduced => Acetol cytosol + Nicotinamide adenine dinucleotide phosphate  (cytosol)
   Genes: dkgB [b0207] or yeaE [b1781] or gpr [b3001] or dkgA [b3012]

3. Lactoylglutathione lyase (LGTHL), EC 4.4.1.5
   Reduced glutathione + Methylglyoxal => (R)-S-Lactoylglutathione  (cytosol)
   Genes: gloA [b1651]